MGYG000316505.gff (ParkinsonLab/ChickenGIT_modeling): 4-aminophenol degradation
Organism: an organism or community that the file does not name
3 reactions and 1 gene.

1. 3-oxoadipate:NAD+ oxidoreductase, EC 1.3.1.32
   H+ + NADH + Maleylacetate -> NAD + 3-Oxoadipate  (cytosol)
   Genes: MGYG000316505_7_53212_51797

2. 3-oxoadipate:NADP+ oxidoreductase, EC 1.3.1.32
   H+ + NADPH + Maleylacetate -> NADP + 3-Oxoadipate  (cytosol)
   Genes: MGYG000316505_7_53212_51797

3. maleylacetate reductase, EC 1.3.1.32
   H+ + NADH + 5-Methylmaleylacetate -> NAD + 2-Methyl-3-oxoadipate  (cytosol)
   Genes: MGYG000316505_7_53212_51797